De Novo Triacylglycerol Biosynthesis TG(19:0/i-21:0/i-24:0) (SMP0105338, PW106379)

Organism: Rattus norvegicus
Category: Metabolic

Description
A triglyceride (TG, triacylglycerol, TAG, or triacylglyceride) is an ester derived from glycerol and three fatty acids. Triglycerides are the main constituents of body fat in humans and other animals, as well as vegetable fat. They are also present in the blood to enable the bidirectional transference of adipose fat and blood glucose from the liver, and are a major component of human skin oils (Wikipedia). De novo biosynthesis of triglycerides is also known as the phosphatidic acid pathway, and it is mainly associated with the liver and adipose tissue. All membrane-localized enzymes are coloured dark green in the image. First, dihydroxyacetone phosphate (or glycerone phosphate) from glycolysis is used by the cytosolic enzyme glycerol-3-phosphate dehydrogenase [NAD(+)] to synthesize sn-glycerol 3-phosphate. Second, the mitochondrial outer membrane enzyme glycerol-3-phosphate acyltransferase esterifies an acyl-group to the sn-1 position of sn-glycerol 3-phosphate to form 1-acyl-sn-glycerol 3-phosphate (lysophosphatidic acid or LPA). The next three steps are localized to the endoplasmic reticulum membrane. The enzyme 1-acyl-sn-glycerol-3-phosphate acyltransferase converts LPA into phosphatidic acid (1,2-diacyl-sn-glycerol 3-phosphate) by esterifying an acyl-group to the sn-2 position of the glycerol backbone. Next, magnesium-dependent phosphatidate phosphatase catalyzes the conversion of phosphatidic acid into diacylglycerol. Last, the enzyme diacylglycerol O-acyltransferase synthesizes triacylglycerol from diacylglycerol and a fatty acyl-CoA.

Proteins
Glycerol-3-phosphate dehydrogenase [NAD(+)] (Gpd1l, D3ZAP9); Glycerol-3-phosphate acyltransferase 2, mitochondrial (Gpat2, D3ZI76); 1-acylglycerol-3-phosphate O-acyltransferase 1; Lipin 2; Diacylglycerol O-acyltransferase 1 (Dgat1, Q9ERM3)

Metabolites
Coenzyme A; DG(19:0/i-21:0/0:0); Dihydroxyacetone phosphate; Glycerol 3-phosphate; Hydrogen Ion; Isoheneicosanoyl-CoA; Isotetracosanoyl-CoA; LPA(19:0/0:0); NAD; NADH; Nonadecanoyl-CoA; PA(19:0/i-21:0); Phosphate; TG(19:0/i-21:0/i-24:0); Water

Reactions
1. NADH + Dihydroxyacetone phosphate + Hydrogen Ion => NAD + Glycerol 3-phosphate; catalysed by Glycerol-3-phosphate dehydrogenase [NAD(+)], cytoplasmic (Gpd1l)
2. Nonadecanoyl-CoA + Glycerol 3-phosphate => Coenzyme A + LPA(19:0/0:0); catalysed by Glycerol-3-phosphate acyltransferase 2, mitochondrial (Gpat2)
3. Transport: LPA(19:0/0:0) [Mitochondrial Outer Membrane] => LPA(19:0/0:0) [Endoplasmic Reticulum Membrane]
4. Isoheneicosanoyl-CoA + LPA(19:0/0:0) => Coenzyme A + PA(19:0/i-21:0); catalysed by 1-acylglycerol-3-phosphate O-acyltransferase 1
5. Water + PA(19:0/i-21:0) => DG(19:0/i-21:0/0:0) + Phosphate; catalysed by Lipin 2
6. Isotetracosanoyl-CoA + DG(19:0/i-21:0/0:0) => Coenzyme A + TG(19:0/i-21:0/i-24:0); catalysed by Diacylglycerol O-acyltransferase (Dgat1)

Linked pathways
Glycolysis via Dihydroxyacetone phosphate